Valine, leucine, and isoleucine metabolism in an organism or community that the file does not name
Subsystem of Eubacterium rectale ERR1022318 (petemeng/metagenomics-best-practices), a genome-scale metabolic model of an organism or community that the file does not name. It holds 18 reactions and 15 genes.
The model file names no subsystems; reactions are grouped by the subsystem or pathway that their identifiers have in BiGG, VMH, KEGG or MetaCyc, so a group may be only a fragment of its pathway.

1. (R)-2,3-Dihydroxy-3-methylpentanoate:NADP+ oxidoreductase, EC 1.1.1.86
   (R)-2,3-Dihydroxy-3-methylpentanoate + NADP+ <-> (R)-3-Hydroxy-3-methyl-2-oxopentanoate + H+ + NADPH  (cytosol)
   Genes: ERR1022318.contigs.RAST.CDS.2921

2. (S)-2-Aceto-2-hydroxybutanoate isomerase, EC 1.1.1.86, 5.4.99.3
   (S)-2-Aceto-2-hydroxybutanoate <-> (R)-3-Hydroxy-3-methyl-2-oxopentanoate  (cytosol)
   Genes: ERR1022318.contigs.RAST.CDS.2921

3. acyl-CoA dehydrogenase (Isobutiryl-CoA), EC 1.3.8.1
   2 isobutyryl-CoA(4-) + O2 -> 2 2-Methylprop-2-enoyl-CoA + 2 H2O  (cytosol)
   Genes: ERR1022318.contigs.RAST.CDS.2250

4. dihydroxy-acid dehydratase (2,3-dihydroxy-3-methylbutanoate), EC 4.2.1.9
   (R)-2,3-Dihydroxy-3-methylbutanoate -> 3-methyl-2-oxobutanoate + H2O  (cytosol)
   Genes: ERR1022318.contigs.RAST.CDS.3038

5. 3-methyl-2-oxobutanoate synthase, EC 2.3.3.13, 4.1.3.12
   3-Carboxy-3-hydroxy-4-methylpentanoate + CoA + H+ <-> 3-methyl-2-oxobutanoate + Acetyl-CoA + H2O  (cytosol)
   Genes: ERR1022318.contigs.RAST.CDS.2662 or ERR1022318.contigs.RAST.CDS.1322

6. Valine Transaminase, EC 2.6.1.42, 2.6.1.6
   2-Oxoglutarate + L-valine <-> 3-methyl-2-oxobutanoate + L-glutamate  (cytosol)
   Genes: ERR1022318.contigs.RAST.CDS.2619

7. Isoleucine Transaminase, EC 2.6.1.42
   2-Oxoglutarate + L-isoleucine <-> 3-methyl-2-oxopentanoate + L-glutamate  (cytosol)
   Genes: ERR1022318.contigs.RAST.CDS.2619

8. Leucine Transaminase, EC 2.6.1.42, 2.6.1.6, 2.6.1.67
   2-Oxoglutarate + L-leucine <-> 4-methyl-2-oxopentanoate + L-glutamate  (cytosol)
   Genes: ERR1022318.contigs.RAST.CDS.2619

9. Dihydroxy-acid dehydratase (2,3-dihydroxy-3-methylpentanoate), EC 4.2.1.9
   (R)-2,3-Dihydroxy-3-methylpentanoate -> 3-methyl-2-oxopentanoate + H2O  (cytosol)
   Genes: ERR1022318.contigs.RAST.CDS.3038

10. 3-isopropylmalate dehydrogenase (EC 1.1.1.85)
   3-Carboxy-2-hydroxy-4-methylpentanoate + NAD+ <-> 3-Carboxy-4-methyl-2-oxopentanoate + H+ + NADH  (cytosol)
   Genes: ERR1022318.contigs.RAST.CDS.3037

11. 3-isopropylmalate dehydratase, EC 4.2.1.33
   3-Carboxy-2-hydroxy-4-methylpentanoate <-> 2-Isopropylmaleate + H2O  (cytosol)
   Genes: ERR1022318.contigs.RAST.CDS.2926 or ERR1022318.contigs.RAST.CDS.2925 or (ERR1022318.contigs.RAST.CDS.2926 and ERR1022318.contigs.RAST.CDS.2925)

12. 2-isopropylmalate hydratase, EC 4.2.1.33
   2-Isopropylmaleate + H2O <-> 3-Carboxy-3-hydroxy-4-methylpentanoate  (cytosol)
   Genes: ERR1022318.contigs.RAST.CDS.2926 or ERR1022318.contigs.RAST.CDS.2925 or (ERR1022318.contigs.RAST.CDS.2926 and ERR1022318.contigs.RAST.CDS.2925)

13. ketol-acid reductoisomerase (2,3-dihydroxy-3-methylbutanoate), EC 1.1.1.86
   (R)-2,3-Dihydroxy-3-methylbutanoate + NADP+ <-> (S)-2-Acetolactate + H+ + NADPH  (cytosol)
   Genes: ERR1022318.contigs.RAST.CDS.2921

14. (S)-2-Acetolactate isomerase, EC 5.4.99.3, 1.1.1.86
   (S)-2-Acetolactate <-> 2-Oxo-3-hydroxyisovalerate  (cytosol)
   Genes: ERR1022318.contigs.RAST.CDS.2921

15. ketol-acid reductoisomerase (2,3-dihydroxy-3-methylbutanoate), EC 1.1.1.86
   (R)-2,3-Dihydroxy-3-methylbutanoate + NADP+ <-> 2-Oxo-3-hydroxyisovalerate + H+ + NADPH  (cytosol)
   Genes: ERR1022318.contigs.RAST.CDS.2921

16. L-Threonine Deaminase, EC 4.3.1.19
   L-threonine -> 2-Oxobutanoate + Ammonium  (cytosol)
   Genes: ERR1022318.contigs.RAST.CDS.2288

17. (S)-2-Aceto-2-hydroxybutanoate pyruvate-lyase (carboxylating), EC 2.2.1.6
   2-Oxobutanoate + Hydroxy ethyl Thiamin diphosphate <-> (S)-2-Aceto-2-hydroxybutanoate + Thiamine diphosphate  (cytosol)
   Genes: (ERR1022318.contigs.RAST.CDS.2812 or ERR1022318.contigs.RAST.CDS.2920) and (ERR1022318.contigs.RAST.CDS.3039 or ERR1022318.contigs.RAST.CDS.2813)

18. methylmalonate-semialdehyde dehydrogenase, EC 1.2.1.27
   2-methyl-3-oxopropanoate + CoA + NAD+ -> CO2 + NADH + Propanoyl-CoA  (cytosol)
   Genes: ERR2221160.contigs.RAST.CDS.1148

Genes: ERR1022318.contigs.RAST.CDS.2921, ERR1022318.contigs.RAST.CDS.2662, ERR1022318.contigs.RAST.CDS.1322, ERR1022318.contigs.RAST.CDS.2812, ERR1022318.contigs.RAST.CDS.2920, ERR1022318.contigs.RAST.CDS.3039, ERR1022318.contigs.RAST.CDS.2813, ERR1022318.contigs.RAST.CDS.2250, ERR1022318.contigs.RAST.CDS.3038, ERR1022318.contigs.RAST.CDS.2619, ERR1022318.contigs.RAST.CDS.3037, ERR1022318.contigs.RAST.CDS.2926, ERR1022318.contigs.RAST.CDS.2925, ERR1022318.contigs.RAST.CDS.2288, ERR2221160.contigs.RAST.CDS.1148